incomplete reductive TCA cycle in Faecalibacterium taiwanense
Subsystem of faecalibacterium_taiwanense (brovolia/bacmodel), a genome-scale metabolic model of Faecalibacterium taiwanense. It holds 10 reactions.

- NAD + L-Malate <-> H+ + NADH + Oxaloacetate in the cytosol. (S)-malate:NAD+ oxidoreductase (EC 1.1.1.37), no gene assigned. KEGG R00342; MetaNetX MNXR101439.
- NAD + 3-(3,5-Diiodo-4-hydroxyphenyl)lactate <-> H+ + NADH + 3,5-Diiodo-4-hydroxyphenylpyruvate in the cytosol. 3-(3,5-Diiodo-4-hydroxyphenyl)lactate:NAD+ oxidoreductase (EC 1.1.1.37), no gene assigned. KEGG R03431; MetaNetX MNXR108165.
- H+ + CO2 + Acetyl-CoA + 2 Reducedferredoxin <-> Pyruvate + CoA + 2 Oxidizedferredoxin in the cytosol. pyruvate ferredoxin oxidoreductase (EC 1.2.7.1), no gene assigned.
- Fumarate + Menaquinol 8 -> Succinate + Menaquinone 8 in the cytosol. fumarate reductase (EC 1.3.5.1), no gene assigned.
- Succinate + Ubiquinone-8 -> Fumarate + Ubiquinol-8 in the cytosol. fumarate reductase complex (i.e. FRD, involved in anaerobic respiration, repressed in aerobic respiration) (EC 1.3.5.1), no gene assigned.
- Fumarate + 2-Demethylmenaquinol 8 -> Succinate + 2-Demethylmenaquinone 8 in the cytosol. fumarate reductase (EC 1.3.5.1), no gene assigned.
- Succinate + Ubiquinone-6 -> Fumarate + Ubiquinol-6 in the cytosol. Succinic dehydrogenase (EC 1.3.5.1), no gene assigned.
- Fumarate + Menaquinol6 -> Succinate + Menaquinone6 in the cytosol. fumarate reductase (EC 1.3.5.1), no gene assigned.
- Fumarate [cytosol] + mql7 [extracellular space] <-> Succinate [cytosol] + Menaquinone 7 [extracellular space]. succinate dehydrogenase (menaquinol 7:0 proton) (EC 1.3.5.1), no gene assigned.
- Fumarate [cytosol] + methymenaquinol 7 [extracellular space] -> Succinate [cytosol] + methylmenaquinone 7 [extracellular space]. succinate dehydrogenase (methylmenaquinol 7: 0proton) (EC 1.3.5.1), no gene assigned.